One subsystem of SRR9222173.asm1 (Gibbons-Lab/2021_microbiome_course_data), a genome-scale metabolic model of an organism or community that the file does not name: 22 reactions and 21 genes.
The model file names no subsystems; reactions are grouped by the subsystem or pathway that their identifiers have in BiGG, VMH, KEGG or MetaCyc, so a group may be only a fragment of its pathway.

- L-Alanine + (S)-Methylmalonate semialdehyde <-> L-3-Amino-isobutanoate + Pyruvate in the cytosol. L 3 aminoisobutyrate transaminase, encoded by k141_77_481.
- 2-Oxobutanoate + H+ + Pyruvate -> (S)-2-Aceto-2-hydroxybutanoate + CO2 in the cytosol. 2-aceto-2-hydroxybutanoate synthase (EC 2.2.1.6), encoded by k141_77_300 or k141_82_237 or k141_82_495 or (k141_77_300 and k141_82_495) or (k141_82_237 and k141_82_495). Rhea 27654, 27655; KEGG R08648; MetaNetX MNXR95260.
- (S)-2-Aceto-2-hydroxybutanoate + H+ + Nicotinamide adenine dinucleotide phosphate - reduced <-> (R)-2,3-Dihydroxy-3-methylpentanoate + Nicotinamide adenine dinucleotide phosphate in the cytosol. Ketol-acid reductoisomerase (2-Acetolactate) (EC 1.1.1.86), encoded by k141_77_303. Rhea 13493, 13494; MetaNetX MNXR100902.
- (R)-2,3-Dihydroxy-3-methylpentanoate -> (S)-3-Methyl-2-oxopentanoate + H2O in the cytosol. Dihydroxy-acid dehydratase (2,3-dihydroxy-3-methylpentanoate) (EC 4.2.1.9), encoded by k141_32_84 or k141_77_299. Rhea 27694, 27695; KEGG R05070; MetaNetX MNXR97359.
- 2-Oxoglutarate + L-Isoleucine <-> (S)-3-Methyl-2-oxopentanoate + L-Glutamate in the cytosol. Isoleucine transaminase (EC 2.6.1.42), encoded by k141_23_66. Rhea 24801, 24802; KEGG R02199; MetaNetX MNXR96228.
- 2-Oxoglutarate + L-Leucine <-> 4-Methyl-2-oxopentanoate + L-Glutamate in the cytosol. Leucine transaminase (EC 2.6.1.42, 2.6.1.6, 2.6.1.67), encoded by k141_23_66. Rhea 18321, 18322; KEGG R01090; MetaNetX MNXR96229.
- 2-Oxoglutarate + L-Valine <-> 3-Methyl-2-oxobutanoate + L-Glutamate in the cytosol. Valine transaminase (EC 2.6.1.42, 2.6.1.6), encoded by k141_23_66 or k141_32_95. Rhea 24813, 24814; KEGG R01214; MetaNetX MNXR96230.
- 3-Methyl-2-oxobutanoate + Acetyl-CoA + H2O -> 3-Carboxy-3-hydroxy-4-methylpentanoate + Coenzyme A + H+ in the cytosol. 2-isopropylmalate synthase (EC 2.3.3.13), encoded by k141_77_308 or k141_77_311. Rhea 21524, 21525; KEGG R01213; MetaNetX MNXR100879.
- 2-Isopropylmaleate + H2O <-> 3-Carboxy-3-hydroxy-4-methylpentanoate in the cytosol. 2-isopropylmalate hydratase (EC 4.2.1.33), encoded by k141_77_309 or k141_77_310 or (k141_77_309 and k141_77_310). Rhea 16293, 16294; KEGG R03968; MetaNetX MNXR100826.
- 3-Methyl-2-oxobutanoate + L-Alanine <-> Pyruvate + L-Valine in the cytosol. Valine-pyruvate aminotransferase (EC 2.6.1.66), encoded by k141_82_551. Rhea 22912, 22913; KEGG R01215; MetaNetX MNXR105217.
- H+ + 2 Pyruvate -> (S)-2-Acetolactate + CO2 in the cytosol. Acetolactate synthase (EC 2.2.1.6), encoded by k141_77_300 or k141_82_237 or k141_82_495 or (k141_77_300 and k141_82_495) or (k141_82_237 and k141_82_495). Rhea 25249, 25250; KEGG R00226; MetaNetX MNXR95271.
- (R)-2,3-Dihydroxy-3-methylbutanoate + Nicotinamide adenine dinucleotide phosphate <-> (S)-2-Acetolactate + H+ + Nicotinamide adenine dinucleotide phosphate - reduced in the cytosol. Ketol-acid reductoisomerase (2,3-dihydroxy-3-methylbutanoate) (EC 1.1.1.383, 1.1.1.86), encoded by k141_77_303. Rhea 22068, 22069; KEGG R04439; MetaNetX MNXR97523.
- (S)-3-Hydroxyisobutyryl-CoA + H2O -> 3-Hydroxy-2-methylpropanoate + Coenzyme A + H+ in the cytosol. 3-hydroxyisobutyryl-CoA hydrolase (EC 3.1.2.4), no gene assigned. MetaNetX MNXR137943.
- 2 Isobutyryl-CoA + O2 -> 2 2-Methylprop-2-enoyl-CoA + 2 H2O in the cytosol. Acyl CoA dehydrogenase  isobutyryl CoA (EC 1.3.99.2), encoded by k141_14_70. MetaNetX MNXR95362.
- (R)-2,3-Dihydroxy-3-methylbutanoate -> 3-Methyl-2-oxobutanoate + H2O in the cytosol. Dihydroxy-acid dehydratase (2,3-dihydroxy-3-methylbutanoate) (EC 4.2.1.9), encoded by k141_32_84 or k141_77_299. Rhea 24809, 24810; KEGG R04441; MetaNetX MNXR97358.
- 3-Carboxy-2-hydroxy-4-methylpentanoate + Nicotinamide adenine dinucleotide -> 3-Carboxy-4-methyl-2-oxopentanoate + H+ + Nicotinamide adenine dinucleotide - reduced in the cytosol. 3-isopropylmalate dehydrogenase (EC 1.1.1.85), encoded by k141_77_313 or k141_82_379. Rhea 10892, 10893; KEGG R04426; MetaNetX MNXR100878.
- 3-Carboxy-4-methyl-2-oxopentanoate + H+ -> 4-Methyl-2-oxopentanoate + CO2 in the cytosol. 2-Oxo-4-methyl-3-carboxypentanoate decarboxylation (EC 1.1.1.85), encoded by k141_77_313 or k141_82_379 (can also be spontaneous). Rhea 25078, 25079; KEGG R01652; MetaNetX MNXR102180.
- 3-Carboxy-2-hydroxy-4-methylpentanoate <-> 2-Isopropylmaleate + H2O in the cytosol. 3-isopropylmalate dehydratase (EC 4.2.1.33), encoded by k141_77_309 or k141_77_310 or (k141_77_309 and k141_77_310). Rhea 10676, 10677; KEGG R04001; MetaNetX MNXR100827.
- 3-Methylbutanoic acid + ATP + Coenzyme A -> AMP + Isovaleryl-CoA + Diphosphate in the cytosol. Isovaleryl CoA synthetase, encoded by k141_45_93.
- 2-Methyl-3-oxopropanoate + Coenzyme A + Nicotinamide adenine dinucleotide -> CO2 + Nicotinamide adenine dinucleotide - reduced + Propanoyl-CoA in the cytosol. Methylmalonate semialdehyde dehydrogenase (EC 1.2.1.27), no gene assigned. KEGG R00922; MetaNetX MNXR101662.
- L-Threonine -> 2-Oxobutanoate + Ammonium in the cytosol. L-threonine deaminase (EC 4.3.1.19), encoded by k141_27_52 or k141_77_300 or k141_77_416 or k141_82_629. Rhea 22108, 22109; KEGG R00996; MetaNetX MNXR104714.
- 2-Oxobutanoate + Hydroxy ethyl Thiamin diphosphate -> (S)-2-Aceto-2-hydroxybutanoate + Thiamine diphosphate in the cytosol. Isoleucine biosynthesi step i, encoded by k141_77_300. MetaNetX MNXR105294.

Genes: k141_77_481, k141_77_300, k141_82_237, k141_82_495, k141_14_70, k141_32_84, k141_77_299, k141_23_66, k141_77_313, k141_82_379, k141_77_309, k141_77_310, k141_77_308, k141_77_311, k141_45_93, k141_77_303, k141_27_52, k141_77_416, k141_82_629, k141_32_95, k141_82_551

Subsystem: Valine, leucine, and isoleucine metabolism